Cysteine and methionine metabolism in Zymomonas mobilis subsp. mobilis (strain ATCC 31821 / ZM4 / CP4)
Subsystem of Path2Models BMID000000141262, a genome-scale metabolic model of Zymomonas mobilis subsp. mobilis (strain ATCC 31821 / ZM4 / CP4). It holds 26 reactions and 18 genes.
The model assigns no subsystems; reactions are grouped by the KEGG pathway of their KEGG reaction, so a group may be only a fragment of its pathway. Arrows are two-way because the pipeline did not curate directions.

1. ATP:L-aspartate 4-phosphotransferase (MNXR861_i), EC 2.7.2.4
   ATP + L-aspartate(1-) <-> 4-phosphonato-L-aspartic acid(2-) + ADP  (intracellular)
   Genes: ZMO1653

2. L-Aspartate-4-semialdehyde:NADP+ oxidoreductase (phosphorylating) (MNXR832_i), EC 1.2.1.11
   H(+) + 4-phosphonato-L-aspartic acid(2-) + NADPH <-> L-aspartate 4-semialdehyde + NADP(+) + phosphate  (intracellular)
   Genes: ZMO1407

3. L-Homoserine:NAD+ oxidoreductase (MNXR3044_i), EC 1.1.1.3
   H(+) + NADH(2-) + L-aspartate 4-semialdehyde <-> L-homoserine zwitterion + NAD(+)  (intracellular)
   Genes: ZMO0483

4. L-homoserine:NADP+ oxidoreductase (MNXR3045_i), EC 1.1.1.3
   H(+) + L-aspartate 4-semialdehyde + NADPH <-> L-homoserine zwitterion + NADP(+)  (intracellular)
   Genes: ZMO0483

5. Acetyl-CoA:L-homoserine O-acetyltransferase (MNXR3046_i), EC 2.3.1.31
   CoA + O-acetyl-L-homoserine zwitterion <-> acetyl-CoA(4-) + L-homoserine zwitterion  (intracellular)
   Genes: ZMO0225

6. acetyl-CoA:L-serine O-acetyltransferase (MNXR4808_i), EC 2.3.1.30
   CoA + O-acetyl-L-serine zwitterion <-> acetyl-CoA(4-) + L-serine  (intracellular)
   Genes: ZMO1730

7. L-Serine hydro-lyase (MNXR4815_i), EC 4.3.1.17
   2-aminoacrylic acid + H2O <-> L-serine  (intracellular)
   Genes: ZMO0189

8. L-cystathionine L-homocysteine-lyase (deaminating; pyruvate-forming) (MNXR1361_i), EC 4.4.1.8
   H2O + L-cystathionine dizwitterion <-> homocysteine zwitterion + NH4(+) + pyruvate  (intracellular)
   Genes: ZMO0327

9. 5-Methyltetrahydrofolate:L-homocysteine S-methyltransferase (MNXR3495_i), EC 2.1.1.13, 2.1.1.14
   L-methionine zwitterion + (6S)-5,6,7,8-tetrahydrofolate <-> homocysteine zwitterion + 5-methyltetrahydrofolate(2-)  (intracellular)
   Genes: ZMO1745 or ZMO1000

10. 5-Methyltetrahydropteroyltri-L-glutamate:L-homocysteine S-methyltransferase (MNXR7613_i), EC 2.1.1.14
   homocysteine zwitterion + 5-methyltetrahydropteroyltri-L-glutamate(4-) <-> tetrahydropteroyltri-L-glutamate(4-) + L-methionine zwitterion  (intracellular)
   Genes: ZMO1000 or ZMO1745

11. R07396 (MNXR32571_i), EC 2.6.1.2, 2.6.1.42, 2.6.1.5, 2.6.1.57, 2.6.1.6, 2.6.1.73
   4-methylthio-2-oxobutanoate + L-glutamate <-> 2-oxoglutarate + L-methionine zwitterion  (intracellular)
   Genes: ZMO0937

12. L-cysteate:2-oxoglutarate aminotransferase (MNXR31786_i), EC 2.6.1.1
   2-oxoglutarate + L-cysteate(1-) <-> 3-sulfonatopyruvate(2-) + L-glutamate  (intracellular)
   Genes: ZMO0342

13. 3-sulfino-L-alanine:2-oxoglutarate aminotransferase (MNXR54915_i), EC 2.6.1.-, 2.6.1.1
   2-oxoglutarate + 3-sulfino-L-alanine <-> 3-sulfinyl-pyruvate + L-glutamate  (intracellular)
   Genes: ZMO0342

14. L-Cysteine:2-oxoglutarate aminotransferase (MNXR30967_i), EC 2.6.1.1, 2.6.1.3
   2-oxoglutarate + L-cysteine zwitterion <-> 3-mercaptopyruvate + L-glutamate  (intracellular)
   Genes: ZMO0342

15. 3-Mercaptopyruvate:cyanide sulfurtransferase (MNXR5885_i), EC 2.8.1.2
   pyruvate + trioxidosulfanidosulfate(1-) <-> 3-mercaptopyruvate + HSO(3)(-)  (intracellular)
   Genes: ZMO1460

16. L-cysteine:2-oxoglutarate aminotransferase (MNXR1357_i), EC 2.6.1.1
   2-oxoglutarate + L-cysteine zwitterion <-> 3-mercaptopyruvate + glutamate(1-)  (intracellular)
   Genes: ZMO0342

17. ATP:L-methionine S-adenosyltransferase (MNXR3487_i), EC 2.5.1.6
   H2O + ATP + L-methionine zwitterion <-> diphosphate(3-) + S-adenosyl-L-methionine + phosphate  (intracellular)
   Genes: ZMO0273

18. S-Adenosyl-L-methionine:L-homocysteine S-methyltransferase (MNXR2929_i), EC 2.1.1.-, 2.1.1.10
   H(+) + S-adenosyl-L-homocysteine + L-methionine zwitterion <-> homocysteine zwitterion + S-adenosyl-L-methionine  (intracellular)
   Genes: ZMO1000 or ZMO1745

19. S-Adenosyl-L-homocysteine hydrolase (MNXR578_i), EC 3.3.1.1
   S-adenosyl-L-homocysteine + H2O <-> homocysteine zwitterion + adenosine  (intracellular)
   Genes: ZMO0182

20. Trimethylaminoacetate:L-homosysteine S-methyltransferase (MNXR949_i), EC 2.1.1.5
   homocysteine zwitterion + betaine <-> N,N-dimethylglycine zwitterion + L-methionine zwitterion  (intracellular)
   Genes: ZMO1000 or ZMO1745

21. L-methionine methanethiol-lyase (deaminating;2-oxobutanoate-forming) (MNXR3491_i), EC 4.4.1.11
   H2O + L-methionine zwitterion <-> NH4(+) + 2-oxobutanoate + methanethiol  (intracellular)
   Genes: ZMO0676

22. L-Cystine L-Cysteine-lyase (deaminating) (MNXR1351_i), EC 4.4.1.1, 4.4.1.8
   H2O + L-cystine zwitterion <-> NH4(+) + pyruvate + 3-disulfanyl-L-alanine zwitterion  (intracellular)
   Genes: ZMO0327

23. L-Cysteine hydrogen-sulfide-lyase (deaminating; pyruvate-forming) (MNXR32753_i), EC 4.1.99.1, 4.4.1.1, 4.4.1.8
   H2O + L-cysteine zwitterion <-> H(+) + NH4(+) + pyruvate + hydrogen sulfide  (intracellular)
   Genes: ZMO0327

24. O3-acetyl-L-serine:hydrogen-sulfide 2-amino-2-carboxyethyltransferase (MNXR30965_i), EC 2.5.1.47, 2.5.1.49, 2.5.1.65, 4.2.99.8
   acetate + L-cysteine zwitterion <-> O-acetyl-L-serine zwitterion + hydrogen sulfide  (intracellular)
   Genes: ZMO0748 or ZMO0821

25. L-Methionine:oxygen oxidoreductase (deaminating) (MNXR10201_i), EC 1.4.3.2
   H2O + dioxygen + L-methionine zwitterion <-> NH4(+) + hydrogen peroxide + 4-methylthio-2-oxobutanoate  (intracellular)
   Genes: ZMO0937

26. 3-Sulfino-L-alanine 4-carboxy-lyase (MNXR1355_i), EC 4.1.1.12
   H(+) + 3-sulfino-L-alanine <-> L-alanine zwitterion + sulfur dioxide  (intracellular)
   Genes: ZMO1682

Genes: ZMO1653, ZMO1407, ZMO0483, ZMO0937, ZMO1745, ZMO1000, ZMO0327, ZMO0273, ZMO0182, ZMO0676, ZMO0748, ZMO0821, ZMO1730, ZMO0189, ZMO0342, ZMO1460, ZMO0225, ZMO1682